GLY transport in Acinetobacter baumannii strain 1401639.4
Subsystem of iCN718 strain model 1401639.4, a genome-scale metabolic model of Acinetobacter baumannii strain 1401639.4. It holds 3 reactions.

1. Glycine transport via ABC system (GLYabc)
   ATP C10H12N5O13P3 [cytosol] + Glycine [extracellular space] + H2O [cytosol] => ADP C10H12N5O10P2 [cytosol] + Glycine [cytosol] + H+ [cytosol] + Phosphate [cytosol]

2. Glycine reversible transport via proton symport (GLYt2r)
   Glycine [extracellular space] + H+ [extracellular space] => Glycine [cytosol] + H+ [cytosol]

3. Glycine transport via sodium symport (GLYt4)
   Glycine [extracellular space] + Sodium [extracellular space] => Glycine [cytosol] + Sodium [cytosol]